Biotin metabolism in Bacteroidales bacterium H2 / [Prevotella] sp. CAG:251 (metagenomic species pangenome msp_0611)
Subsystem of Gut microbiome atlas model msp_0611, a genome-scale metabolic model of Bacteroidales bacterium H2 / [Prevotella] sp. CAG:251 (metagenomic species pangenome msp_0611). It holds 5 reactions.
The model file names no subsystems; reactions are grouped by the subsystem or pathway that their identifiers have in BiGG, VMH, KEGG or MetaCyc, so a group may be only a fragment of its pathway.

1. Biotin:CoA ligase (AMP-forming), EC 6.2.1.11, 6.3.4.9, 6.3.4.10, 6.3.4.11, 6.3.4.15
   PPi + Biotinyl-5-AMP → ATP + H+ + BIOT  (cytosol)

2. 7,8-Diaminononanoate:carbon-dioxide cyclo-ligase, EC 6.3.3.3
   ATP + CO2 + 7-8-Diaminononanoate → ADP + Phosphate + 3 H+ + Dethiobiotin  (cytosol)

3. 6-Carboxyhexanoyl-CoA:L-alanine C-carboxyhexanoyltransferase, EC 2.3.1.47
   L-Alanine + H+ + Pimeloyl-CoA → CoA + CO2 + 8-Amino-7-oxononanoate  (cytosol)

4. S-Adenosyl-L-methionine:8-amino-7-oxononanoate aminotransferase, EC 2.6.1.62
   7-8-Diaminononanoate + S-Adenosyl-4-methylthio-2-oxobutanoate → S-Adenosyl-L-methionine + 8-Amino-7-oxononanoate  (cytosol)

5. Biotinyl-5'-AMP:apo-[carboxylase] ligase (AMP-forming), EC 6.3.4.9, 6.3.4.10, 6.3.4.11, 6.3.4.15
   Biotinyl-5-AMP + Apo-[carboxylase] → AMP + Holo-[carboxylase]  (cytosol)